One subsystem of Oribacterium_2 (cgj-tang/MAMBO_MCMC_run), a genome-scale metabolic model of an organism or community that the file does not name: 8 reactions and 6 genes.
The model file names no subsystems; reactions are grouped by the subsystem or pathway that their identifiers have in BiGG, VMH, KEGG or MetaCyc, so a group may be only a fragment of its pathway.

1. ATP:nicotinamide-nucleotide adenylyltransferase, EC 2.7.7.1, 2.7.7.18
   ATP + Nicotinate ribonucleotide <-> PPi + Deamido-NAD  (cytosol_0)
   Genes: kb|g.2629.peg.844

2. Deamino-NAD+:ammonia ligase (AMP-forming), EC 6.3.1.5, 6.3.5.1
   ATP + NH3 + Deamido-NAD -> NAD + PPi + AMP  (cytosol_0)
   Genes: kb|g.2629.peg.37

3. Deamido-NAD+:L-glutamine amido-ligase (AMP-forming), EC 6.3.5.1
   H2O + ATP + L-Glutamine + Deamido-NAD -> NAD + PPi + AMP + L-Glutamate  (cytosol_0)
   Genes: kb|g.2629.peg.37

4. Nicotinate D-ribonucleoside:orthophosphate ribosyltransferase, EC 2.4.2.1
   Phosphate + Nicotinate D-ribonucleoside <-> Niacin + Ribose 1-phosphate  (cytosol_0)
   Genes: kb|g.2629.peg.2396

5. Nicotinate D-ribonucleotide:pyrophosphate phosphoribosyltransferase, EC 2.4.2.11
   PPi + Nicotinate ribonucleotide <-> H+ + PRPP + Niacin  (cytosol_0)
   Genes: kb|g.2629.peg.2038

6. N-Ribosylnicotinamide:orthophosphate ribosyltransferase, EC 2.4.2.1
   Phosphate + N-Ribosylnicotinamide <-> Nicotinamide + Ribose 1-phosphate  (cytosol_0)
   Genes: kb|g.2629.peg.2396

7. Nicotinamide amidohydrolase, EC 3.5.1.19, 3.5.1.4
   H2O + Nicotinamide -> NH3 + Niacin  (cytosol_0)
   Genes: kb|g.2629.peg.2154

8. ATP:NAD+ 2'-phosphotransferase, EC 2.7.1.23
   ATP + NAD <-> NADP + ADP  (cytosol_0)
   Genes: kb|g.2629.peg.2053

Subsystem: Nicotinate and nicotinamide metabolism